AGORA2 Yersinia pseudotuberculosis B 7195: genome-scale metabolic model of Yersinia pseudotuberculosis B 7195 (version 2.01)
AGORA2 reconstructs the metabolism of human-associated microbes: drafts from KBase/ModelSEED refined with the DEMETER pipeline (Heinken et al. 2023, PMID 36658342).

The model has 2116 reactions, 1968 metabolites and 1301 genes. Metabolites by compartment: cytosol 1624, extracellular space 172, periplasm 172.

Subsystems (reactions, genes):
- Transport, periplasmatic: 358, 0
- Glycerophospholipid metabolism: 207, 77
- Exchange/demand reaction: 189, 113
- Fatty acid synthesis: 129, 19
- Nucleotide interconversion: 76, 69
- Arginine and proline metabolism: 44, 76
- Cell wall biosynthesis: 39, 37
- Glycolysis/gluconeogenesis: 36, 50
- Valine, leucine, and isoleucine metabolism: 34, 42
- Methionine and cysteine metabolism: 33, 40
- Lipopolysaccharide biosynthesis: 30, 26
- Pyruvate metabolism: 29, 43
- Folate metabolism: 29, 34
- Xenobiotics metabolism: 29, 30
- Reactions with no subsystem: 29, 16
- Pentose phosphate pathway: 26, 45
- Flavonoid, isoflavonoid, and polyphenol metabolism: 26, 20
- Pentose and glucuronate interconversions: 25, 50
- Ubiquinone and other terpenoid-quinone biosynthesis: 24, 19
- Glycine, serine, alanine, and threonine metabolism: 24, 33
- Pyrimidine synthesis: 23, 18
- Fructose and mannose metabolism: 22, 43
- Citric acid cycle: 21, 36
- Histidine metabolism: 21, 26
- Starch and sucrose metabolism: 20, 21
- NAD metabolism: 20, 25
- Biotin metabolism: 19, 11
- Aminosugar metabolism: 19, 30
- Terpenoid backbone biosynthesis: 19, 18
- Tyrosine metabolism: 18, 30
- Fatty acid oxidation: 18, 20
- Peptide metabolism: 18, 10
- Lysine metabolism: 17, 22
- Glyoxylate and dicarboxylate metabolism: 16, 22
- Inositol phosphate metabolism: 16, 17
- Tryptophan metabolism: 16, 28
- Vitamin B12 metabolism: 15, 13
- Vitamin B6 metabolism: 14, 18
- Purine catabolism: 14, 16
- Miscellaneous: 14, 27
- Vitamin B2 metabolism: 14, 12
- Thiamine metabolism: 14, 22
- Phenylalanine metabolism: 14, 28
- CoA synthesis: 13, 11
- Glutathione metabolism: 13, 24
- Galactose metabolism: 13, 18
- Purine synthesis: 13, 15
- Alanine and aspartate metabolism: 13, 19
- Pyrimidine catabolism: 12, 17
- Glutamate metabolism: 12, 18
- Sulfur metabolism: 12, 23
- Propanoate metabolism: 11, 18
- Urea cycle: 9, 16
- Sphingolipid metabolism: 9, 10
- Heme synthesis: 9, 10
- Butanoate metabolism: 8, 8
- Aminobenzoate degradation: 8, 9
- Beta-alanine metabolism: 8, 17
- N-glycan degradation: 7, 11
- Ascorbate and aldarate metabolism: 6, 7
- Nucleotide sugar metabolism: 6, 10
- O-glycan degradation: 6, 7
- Methane metabolism: 5, 5
- Plant polysaccharide degradation: 5, 5
- Drug metabolism: 5, 1
- Cholesterol metabolism: 5, 8
- Unassigned: 5, 6
- Nucleotide salvage pathway: 4, 6
- Phenylpropanoid biosynthesis: 4, 2
- Squalene and cholesterol synthesis: 4, 6
- Geraniol degradation: 4, 9
- Vitamin A metabolism: 4, 6
- Benzoate degradation: 3, 3
- Zeatin biosynthesis: 3, 4
- Bile acid metabolism: 3, 2
- Nitrogen metabolism: 3, 3
- Fatty acid biosynthesis: 3, 2
- Taurine and hypotaurine metabolism: 3, 7
- Others: 3, 4
- ROS detoxification: 3, 8
- Toluene degradation: 2, 3
- Steroid metabolism: 2, 3
- Atrazine degradation: 2, 2
- Transport, extracellular: 2, 1
- Oxidative phosphorylation: 2, 4
- Diterpenoid biosynthesis: 2, 1
- tRNA Charging: 2, 4
- Histone phosphorylation: 2, 4
- Limonene and pinene degradation: 2, 3
- CoA catabolism: 2, 3
- Isoquinoline alkaloid biosynthesis: 2, 2
- Carbon fixation pathways in prokaryotes: 1, 8
- Glycine, serine and threonine metabolism: 1, 1
- Ether lipid metabolism: 1, 1
- C5-branched dibasic acid metabolism: 1, 2
- Diphthamide synthesis: 1, 1
- Nicotine degradation: 1, 1
- Heparan sulfate degradation: 1, 2
- Tetrahydrobiopterin metabolism: 1, 1
- Glycosphingolipid metabolism: 1, 3
- Arachidonic acid metabolism: 1, 2
- Primary amine metabolism: 1, 1
- Naphthalene degradation: 1, 1
- D-Arginine and D-ornithine metabolism: 1, 2
- Cyanoamino acid metabolism: 1, 3
- Lipoate metabolism: 1, 1
- Phosphatidylinositol phosphate metabolism: 1, 1
- Carbon fixation in photosynthetic organisms: 1, 1
- Selenoamino acid metabolism: 1, 2
- Bile acid synthesis: 1, 3